iCHO2441 (HamedRst/GEM-engine): Glutathione metabolism
Organism: an organism or community that the file does not name
8 reactions and 11 genes.
The model file names no subsystems; reactions are grouped by the subsystem or pathway that their identifiers have in BiGG, VMH, KEGG or MetaCyc, so a group may be only a fragment of its pathway.

1. glutathione peroxidase
   Hydrogen peroxide + 2 Reduced glutathione -> 2 H2O + Oxidized glutathione  (cytosol)
   Genes: 100751356 or 100771188 or 100765235 or 100756109

2. glutathione peroxidase (e), EC 1.11.1.9
   2 Reduced glutathione + Hydrogen peroxide -> 2 H2O + Oxidized glutathione  (extracellular space)
   Genes: 100766810 or 100764638 or 100766519

3. Glutathione transport into mitochondria
   H2O [cytosol] + ATP(4-) [cytosol] + Reduced glutathione [cytosol] -> H+ [cytosol] + ADP(3-) [cytosol] + phosphate [cytosol] + Reduced glutathione [mitochondrion]

4. glutathione peroxidase, mitochondria, EC 1.11.1.9
   Hydrogen peroxide + 2 Reduced glutathione -> 2 H2O + Oxidized glutathione  (mitochondrion)
   Genes: 100765235

5. alanyl aminopeptidase (cys-gly) (e), EC 3.4.11.1, 3.4.11.2, 3.4.11.23
   H2O + L-cysteinylglycine -> L-cysteine + Glycine  (extracellular space)
   Genes: 100751632

6. gamma-glutamylcyclotransferase
   5-L-Glutamyl-L-alanine [extracellular space] -> L-alanine [cytosol] + 5-oxoprolinate [cytosol]
   Genes: 100774679

7. 5-Oxoproline amidohydrolase (ATP-hydrolysing) (ir)
   2 H2O + ATP(4-) + 5-oxoprolinate -> H+ + ADP(3-) + phosphate + L-glutamate(1-)  (cytosol)
   Genes: 100752451

8. g-glutamyltransferase (e)
   L-alanine [cytosol] + Reduced glutathione [cytosol] -> L-cysteinylglycine [extracellular space] + 5-L-Glutamyl-L-alanine [extracellular space]
   Genes: 100763802

Genes: 100751632, 100774679, 100751356, 100771188, 100765235, 100756109, 100766810, 100764638, 100766519, 100763802, 100752451